One subsystem of AGORA2 Bacillus atrophaeus 1013 1, a genome-scale metabolic model of Bacillus atrophaeus 1013 1, version 2.01: 3 reactions and 14 genes.

1. Superoxide Dismutase, EC 1.15.1.1
   2 H+ + 2 superoxide => Hydrogen peroxide + O2  (cytosol)
   Genes: BATR131_RS08885 or BATR131_RS17330 or BATR131_RS17295
   KEGG R00275; MetaNetX MNXR104498

2. hydrogen peroxide reductase (thioredoxin), EC 1.11.1.7
   Hydrogen peroxide + Reduced thioredoxin => 2 H2O + Oxidized thioredoxin  (cytosol)
   Genes: WP_003328741.1 or ahpA or BATR131_RS14060 or BATR131_RS18605 or BATR131_RS07675
   MetaNetX MNXR84323

3. Hydrogen-Peroxide:Hydrogen-Peroxide Oxidoreductase Ec:1.11.1.6
   2 Hydrogen peroxide => 2 H2O + O2  (cytosol)
   Genes: (WP_013390447.1 or WP_003326343.1 or BATR131_RS11965 or BATR131_RS12215 or AAHT65_RS19515 or BATR131_RS00690) or (BATR131_RS11965 or WP_013390447.1 or WP_003326343.1 or BATR131_RS00690 or AAHT65_RS19515 or BATR131_RS12215)
   MetaNetX MNXR1045

Subsystem: ROS detoxification